Fatty Acid Synthesis in an organism or community that the file does not name
Subsystem of (bigg2-saur)-(iSB619).seqplus (SystemsBioinformatics/metadraft), a genome-scale metabolic model of an organism or community that the file does not name. It holds 13 reactions and 2 genes.

1. B-ketoacyl synthetase (Iso-C16:1), EC 2.3.1.41
   Isobutyryl-CoA + 6 Malonyl-CoA + 11 NADPH + 16 H+ → 6 CO2 + Fatty acid (Iso-C16:1) + 11 NADP+ + 5 H2O + 7 CoA  (cytosol)
   Genes: SA_RS04780 and SA_RS04785

2. B-ketoacyl synthetase (Iso-C16:0), EC 2.3.1.41
   Isobutyryl-CoA + 6 Malonyl-CoA + 12 NADPH + 17 H+ → 6 CO2 + Fatty acid (iso-C16:0) + 12 NADP+ + 5 H2O + 7 CoA  (cytosol)
   Genes: SA_RS04780 and SA_RS04785

3. B-ketoacyl synthetase (n-C16:1)
   7 Malonyl-CoA + Acetyl-CoA + 13 NADPH + 19 H+ → 7 CO2 + 13 NADP+ + Hexadecenoate (n-C16:1) + 6 H2O + 8 CoA  (cytosol)
   Genes: SA_RS04780 and SA_RS04785

4. B-ketoacyl synthetase (Anteiso-C15:0), EC 2.3.1.41
   5 Malonyl-CoA + 10 NADPH + 2-Methylbutanoyl-CoA + 14 H+ → 5 CO2 + Fatty acid (Anteiso-C15:0) + 10 NADP+ + 4 H2O + 6 CoA  (cytosol)
   Genes: SA_RS04780 and SA_RS04785

5. B-ketoacyl synthetase (Iso-C15:0), EC 2.3.1.41
   Isovaleryl-CoA + 5 Malonyl-CoA + 10 NADPH + 14 H+ → 5 CO2 + 10 NADP+ + 4 H2O + 6 CoA + Fatty acid (Iso-C15:0)  (cytosol)
   Genes: SA_RS04780 and SA_RS04785

6. B-ketoacyl synthetase (Iso-C14:0), EC 2.3.1.41
   Isobutyryl-CoA + 5 Malonyl-CoA + 10 NADPH + 14 H+ → 5 CO2 + 10 NADP+ + Fatty acid (Iso-C14:0) + 4 H2O + 6 CoA  (cytosol)
   Genes: SA_RS04780 and SA_RS04785

7. B-ketoacyl synthetase (palmitate, n-C16:0), EC 2.3.1.41, 2.3.1.85
   7 Malonyl-CoA + Acetyl-CoA + 14 NADPH + 20 H+ → 7 CO2 + 14 NADP+ + 6 H2O + Hexadecanoate (n-C16:0) + 8 CoA  (cytosol)
   Genes: SA_RS04780 and SA_RS04785

8. B-ketoacyl synthetase (Iso-C17:1), EC 2.3.1.41
   Isovaleryl-CoA + 6 Malonyl-CoA + 11 NADPH + 16 H+ → 6 CO2 + Fatty acid (Iso-C17:1) + 11 NADP+ + 5 H2O + 7 CoA  (cytosol)
   Genes: SA_RS04780 and SA_RS04785

9. B-ketoacyl synthetase (n-C18:1)
   8 Malonyl-CoA + Acetyl-CoA + 15 NADPH + 22 H+ → 8 CO2 + Octadecenoate (n-C18:1) + 15 NADP+ + 7 H2O + 9 CoA  (cytosol)
   Genes: SA_RS04780 and SA_RS04785

10. B-ketoacyl synthetase (Anteiso-C17:1), EC 2.3.1.41
   6 Malonyl-CoA + 11 NADPH + 2-Methylbutanoyl-CoA + 16 H+ → 6 CO2 + 11 NADP+ + Fatty acid (Anteiso-C17:1) + 5 H2O + 7 CoA  (cytosol)
   Genes: SA_RS04780 and SA_RS04785

11. B-ketoacyl synthetase (Iso-C17:0), EC 2.3.1.41
   Isovaleryl-CoA + 6 Malonyl-CoA + 12 NADPH + 17 H+ → 6 CO2 + 12 NADP+ + 5 H2O + 7 CoA + Fatty acid (Iso-C17:0)  (cytosol)
   Genes: SA_RS04780 and SA_RS04785

12. B-ketoacyl synthetase (Anteiso-C17:0), EC 2.3.1.41
   6 Malonyl-CoA + 12 NADPH + 2-Methylbutanoyl-CoA + 17 H+ → Fatty acid (Anteiso-C17:0) + 6 CO2 + 12 NADP+ + 5 H2O + 7 CoA  (cytosol)
   Genes: SA_RS04780 and SA_RS04785

13. B-ketoacyl synthetase (octadecanoate), EC 2.3.1.41
   8 Malonyl-CoA + Acetyl-CoA + 16 NADPH + 23 H+ → 8 CO2 + Octadecanoate (n-C18:0) + 16 NADP+ + 7 H2O + 9 CoA  (cytosol)
   Genes: SA_RS04780 and SA_RS04785

Genes: SA_RS04780, SA_RS04785